Gut microbiome atlas model msp_0186: Primary bile acid biosynthesis
Organism: [Clostridium] sp. CAG:299 (metagenomic species pangenome msp_0186)
4 reactions.
The model file names no subsystems; reactions are grouped by the subsystem or pathway that their identifiers have in BiGG, VMH, KEGG or MetaCyc, so a group may be only a fragment of its pathway.

reaction | equation | compartment | EC | gene rule | PMID
3alpha,7alpha-Dihydroxy-5beta-cholestane:NAD+ oxidoreductase | NADH + H+ + 7alpha-Hydroxy-5beta-cholestan-3-one -> NAD + 5beta-Cholestane-3alpha,7alpha-diol | cytosol | 1.1.1.50, 1.1.1.53 | - | -
3alpha,7alpha-Dihydroxy-5beta-cholestane:NADP+ oxidoreductase | NADPH + H+ + 7alpha-Hydroxy-5beta-cholestan-3-one -> NADP + 5beta-Cholestane-3alpha,7alpha-diol | cytosol | 1.1.1.50, 1.1.1.53 | - | -
3alpha,7alpha,12alpha-Trihydroxy-5beta-cholestane:NAD+ | NADH + H+ + 7alpha,12alpha-Dihydroxy-5beta-cholestan-3-one -> NAD + 3alpha,7alpha,12alpha-Trihydroxycoprostane | cytosol | 1.1.1.50, 1.1.1.53 | - | -
3alpha,7alpha,12alpha-Trihydroxy-5beta-cholestane:NADP+ | NADPH + H+ + 7alpha,12alpha-Dihydroxy-5beta-cholestan-3-one -> NADP + 3alpha,7alpha,12alpha-Trihydroxycoprostane | cytosol | 1.1.1.50, 1.1.1.53 | - | -